PS_utrecht_gapfilled_RCH2-fructose (NJPBioInfoProjects/bf768_final_project_psimiae_database): Transport, extracellular
Organism: an organism or community that the file does not name
16 reactions and 11 genes.
The model file names no subsystems; reactions are grouped by the subsystem or pathway that their identifiers have in BiGG, VMH, KEGG or MetaCyc, so a group may be only a fragment of its pathway.

1. nitrite transport in via proton symport, reversible
   H+ [extracellular space] + Nitrite [extracellular space] <=> H+ [cytosol] + Nitrite [cytosol]
   Genes: PS417_15725

2. L-lactate reversible transport via proton symport
   H+ [extracellular space] + L-Lactate [extracellular space] <=> H+ [cytosol] + L-Lactate [cytosol]
   Genes: PS417_24105

3. Proton sodium antiport
   H+ [cytosol] + Na+ [extracellular space] <=> H+ [extracellular space] + Na+ [cytosol]
   Genes: PS417_06190 and PS417_08640 and PS417_26485 and PS417_10285 and PS417_13540

4. Ammonia transport via diffusion
   NH3 [extracellular space] <=> NH3 [cytosol]
   Genes: PS417_08635

5. Transport of citrate, extracellular, EC 2.A.1.6.-
   H+ [extracellular space] + Citrate [extracellular space] <=> H+ [cytosol] + Citrate [cytosol]
   Genes: (PS417_00520 and PS417_19370) or PS417_07230

6. Methanol diffusion
   Methanol [extracellular space] <=> Methanol [cytosol]

7. S-adenosylmethionine permease SAM3
   S-Adenosyl-L-methionine [extracellular space] + H+ [extracellular space] <=> H+ [cytosol] + S-Adenosyl-L-methionine [cytosol]

8. L-alanine transport in via proton symport
   H+ [extracellular space] + L-Alanine [extracellular space] <=> L-Alanine [cytosol] + H+ [cytosol]

9. spermidine transport in via proton antiport
   Spermidine [cytosol] + H+ [extracellular space] <=> Spermidine [extracellular space] + H+ [cytosol]

10. L-glutamine reversible transport via proton symport
   H+ [extracellular space] + L-Glutamine [extracellular space] <=> L-Glutamine [cytosol] + H+ [cytosol]

11. Biotin uptake
   H+ [extracellular space] + BIOT [extracellular space] <=> H+ [cytosol] + BIOT [cytosol]

12. Nicotinate transport (Plasma membrane)
   Niacin [extracellular space] <=> Niacin [cytosol]

13. Thiamine transporter
   H+ [extracellular space] + Thiamin [extracellular space] <=> H+ [cytosol] + Thiamin [cytosol]

14. L-cysteine reversible transport via proton symport
   L-Cysteine [extracellular space] + H+ [extracellular space] <=> H+ [cytosol] + L-Cysteine [cytosol]

15. Pantothenate reversible transport via proton symport
   H+ [extracellular space] + PAN [extracellular space] <=> H+ [cytosol] + PAN [cytosol]

16. L-methionine reversible transport via proton symport
   L-Methionine [extracellular space] + H+ [extracellular space] <=> L-Methionine [cytosol] + H+ [cytosol]

Genes: PS417_15725, PS417_24105, PS417_06190, PS417_08640, PS417_26485, PS417_10285, PS417_13540, PS417_08635, PS417_00520, PS417_19370, PS417_07230